Thiamine metabolism in Corynebacteriumruchotii ATCC 33806
Subsystem of AGORA2 Corynebacteriumruchotii ATCC 33806, a genome-scale metabolic model of Corynebacteriumruchotii ATCC 33806, version 2.01. It holds 7 reactions and 6 genes.
Reactions are grouped by the subsystem they have in other AGORA2 strains.

reaction | equation | compartment | EC | gene rule | PMID
HETZK: hydroxyethylthiazole kinase | 4-Methyl-5-(2-hydroxyethyl)-thiazole + ATP -> 4-Methyl-5-(2-phosphoethyl)-thiazole + ADP + proton | cytoplasm | 2.7.1.50 | CORMATOL_RS01860 | -
TMPPP: thiamine-phosphate diphosphorylase | 2-Methyl-4-amino-5-hydroxymethylpyrimidine diphosphate + 4-Methyl-5-(2-phosphoethyl)-thiazole + proton -> Diphosphate + Thiamin monophosphate | cytoplasm | 2.5.1.3 | CORMATOL_RS05435 | -
TMPK: thiamine-phosphate kinase | ATP + Thiamin monophosphate -> ADP + Thiamine diphosphate | cytoplasm | 2.7.4.16 | CORMATOL_RS11155 | -
HMPK1: hydroxymethylpyrimidine kinase (ATP) | 4-Amino-5-hydroxymethyl-2-methylpyrimidine + ATP -> 4-Amino-2-methyl-5-phosphomethylpyrimidine + ADP + proton | cytoplasm | 2.7.1.49 | CORMATOL_RS01865 | -
PMPK: phosphomethylpyrimidine kinase | 4-Amino-2-methyl-5-phosphomethylpyrimidine + ATP -> 2-Methyl-4-amino-5-hydroxymethylpyrimidine diphosphate + ADP | cytoplasm | 2.7.4.7 | CORMATOL_RS01865 | -
THZPSN: thiazole phosphate synthesis | ATP + L-cysteine + 1-deoxy-D-xylulose 5-phosphate + L-tyrosine -> 4-Hydroxy-benzyl alcohol + 4-Methyl-5-(2-phosphoethyl)-thiazole + L-alanine + AMP + Carbon dioxide + Water + proton + Diphosphate | cytoplasm | - | unknown genes and (CORMATOL_RS11645 or CORMATOL_RS00505) and unknown genes | -
TMDPK: Thiamin Pyrophosphokinase (Ec 2.7.6.2) | ATP + Thiamin -> AMP + proton + Thiamine diphosphate | cytoplasm | 2.7.6.2 | - | -

Genes: CORMATOL_RS01860, CORMATOL_RS01865, CORMATOL_RS11645, CORMATOL_RS00505, CORMATOL_RS11155, CORMATOL_RS05435